I46 (AGStecher/OMM12-Resource): 2-oxoisovalerate decarboxylation to isobutanoyl-CoA
Organism: [Clostridium] innocuum
7 reactions and 1 gene.

reaction | equation | compartment | EC | gene rule | PMID
pyruvate:NAD+ 2-oxidoreductase (CoA-acetylating) | Pyruvate + NAD + CoA -> CO2 + NADH + Acetyl-CoA | cytosol | 1.8.1.4, 1.6.4.3 | QQR27297_1 | -
glycine synthase | NAD + Glycine + Tetrahydrofolate -> CO2 + NH3 + NADH + 5-10-Methylenetetrahydrofolate | cytosol | 1.8.1.4, 1.6.4.3 | QQR27297_1 | -
Dihydrolipoamide:NAD+ oxidoreductase | NAD + Dihydrolipoamide <-> H+ + NADH + Lipoamide | cytosol | 1.8.1.4, 1.6.4.3 | QQR27297_1 | -
2-oxoadipate dehydrogenase complex | H+ + NAD + CoA + 2-Oxoadipate -> CO2 + NADH + Glutaryl-CoA | cytosol | 1.8.1.4, 1.6.4.3 | QQR27297_1 | -
dihydrolipoylprotein:NAD+ oxidoreductase | NAD + Dihydrolipolprotein <-> H+ + NADH + Lipoylprotein | cytosol | 1.8.1.4, 1.6.4.3 | QQR27297_1 | -
2-Oxoglutarate dehydrogenase complex | NAD + 2-Oxoglutarate + CoA -> CO2 + NADH + Succinyl-CoA | cytosol | 1.8.1.4, 1.6.4.3 | QQR27297_1 | -
enzyme N6-(dihydrolipoyl)lysine:NAD+ oxidoreductase | NAD + Dihydrolipoamide-E <-> H+ + NADH + Enzyme N6-(lipoyl)lysine | cytosol | 1.8.1.4, 1.6.4.3 | QQR27297_1 | -